3-chlorocatechol degradation II (ortho) in an organism or community that the file does not name
Subsystem of filtered-Reactions.tbl (DriesClose/Validation-PaRMMoSaHN), a genome-scale metabolic model of an organism or community that the file does not name. It holds 3 reactions and 1 gene.

reaction | equation | compartment | EC | gene rule | PMID
3-oxoadipate:NAD+ oxidoreductase | H+ + NADH + Maleylacetate => NAD + 3-Oxoadipate | cytosol | 1.3.1.32 | BCPNCO_18690 | -
3-oxoadipate:NADP+ oxidoreductase | H+ + NADPH + Maleylacetate => NADP + 3-Oxoadipate | cytosol | 1.3.1.32 | BCPNCO_18690 | -
maleylacetate reductase | H+ + NADH + 5-Methylmaleylacetate => NAD + 2-Methyl-3-oxoadipate | cytosol | 1.3.1.32 | BCPNCO_18690 | -